Aliivibrio_sp_A20_bc64_testmultiplegenomes (TheMEMOLab/SalmonMicrobialGenomeAtlas_SMGA): Urea cycle
Organism: an organism or community that the file does not name
6 reactions and 25 genes.

reaction | equation | compartment | EC | gene rule | PMID
N-acetylglutamate synthase | Acetyl-CoA + L-glutamate => N-acetyl-L-glutamate(2-) + CoA + H+ | cytosol | 2.3.1.1 | (Aliivibrio_sp._A20_bc64__testmultiplegenomes.RAST.CDS.995 or Aliivibrio_sp._A20_bc64__testmultiplegenomes.RAST.CDS.144) or (Aliivibrio_sp._A20_bc64__testmultiplegenomes.RAST.CDS.1962 or Aliivibrio_sp._A20_bc64__testmultiplegenomes.RAST.CDS.3336 or Aliivibrio_sp._A20_bc64__testmultiplegenomes.RAST.CDS.3353 or Aliivibrio_sp._A20_bc64__testmultiplegenomes.RAST.CDS.3424 or Aliivibrio_sp._A20_bc64__testmultiplegenomes.RAST.CDS.3370 or Aliivibrio_sp._A20_bc64__testmultiplegenomes.RAST.CDS.3440 or Aliivibrio_sp._A20_bc64__testmultiplegenomes.RAST.CDS.2345 or Aliivibrio_sp._A20_bc64__testmultiplegenomes.RAST.CDS.3448 or Aliivibrio_sp._A20_bc64__testmultiplegenomes.RAST.CDS.3451 or Aliivibrio_sp._A20_bc64__testmultiplegenomes.RAST.CDS.3351 or Aliivibrio_sp._A20_bc64__testmultiplegenomes.RAST.CDS.3315 or Aliivibrio_sp._A20_bc64__testmultiplegenomes.RAST.CDS.3550 or Aliivibrio_sp._A20_bc64__testmultiplegenomes.RAST.CDS.3517 or Aliivibrio_sp._A20_bc64__testmultiplegenomes.RAST.CDS.1958 or Aliivibrio_sp._A20_bc64__testmultiplegenomes.RAST.CDS.3470 or Aliivibrio_sp._A20_bc64__testmultiplegenomes.RAST.CDS.3410 or Aliivibrio_sp._A20_bc64__testmultiplegenomes.RAST.CDS.2730 or Aliivibrio_sp._A20_bc64__testmultiplegenomes.RAST.CDS.3369 or Aliivibrio_sp._A20_bc64__testmultiplegenomes.RAST.CDS.3428) | -
Acetylornithine deacetylase, reversible | N(2)-acetyl-L-ornithine + H2O <=> Acetate + Ornithine | cytosol | - | Aliivibrio_sp._A20_bc64__testmultiplegenomes.RAST.CDS.991 | -
ornithine carbamoyltransferase | Carbamoyl phosphate + Ornithine <=> L-citrulline + H+ + phosphate | cytosol | 2.1.3.3 | Aliivibrio_sp._A20_bc64__testmultiplegenomes.RAST.CDS.1138 | -
Ornithine Decarboxylase | H+ + Ornithine => CO2 + Putrescine | cytosol | 4.1.1.17 | Aliivibrio_sp._A20_bc64__testmultiplegenomes.RAST.CDS.2974 | -
N-acetyl-g-glutamyl-phosphate reductase | 2-acetamido-5-oxopentanoate + NADP+ + phosphate <=> N-acetyl-L-gamma-glutamyl phosphate(3-) + H+ + NADPH | cytosol | 1.2.1.38 | Aliivibrio_sp._A20_bc64__testmultiplegenomes.RAST.CDS.992 | -
L-Glutamate 5-Semialdehyde Dehydratase (Spontaneous) | L-Glutamate 5-semialdehyde => 1-Pyrroline-5-carboxylate + H2O + H+ | cytosol | - | - | -